Dioxin degradation in Corynebacterium ulcerans (strain BR-AD22)
Subsystem of Path2Models BMID000000141648, a genome-scale metabolic model of Corynebacterium ulcerans (strain BR-AD22). It holds 1 reaction.
The model assigns no subsystems; reactions are grouped by the KEGG pathway of their KEGG reaction, so a group may be only a fragment of its pathway. Arrows are two-way because the pipeline did not curate directions.

- H(+) + NADH(2-) + acetyl-CoA(4-) ⇌ CoA + acetaldehyde + NAD(+) in the intracellular. acetaldehyde:NAD+ oxidoreductase (CoA-acetylating) (EC 1.2.1.10), no gene assigned.